A KEGG organism pathway
Organism: Hyphomicrobium denitrificans 1NES1 (Prokaryotes > Bacteria > Alphaproteobacteria > Hyphomicrobium)
Genes are placed on KEGG's reference pathway by orthology. The organism may not use every step.
Only part of this genome's gene assignments is listed here.

[Reaction sequence 1 (genes listed for only part of it)]
(1) Chorismate <=> 4-Hydroxybenzoate. Reaction R01302.
(2) 4-Hydroxybenzoate + all-trans-Polyprenyl diphosphate => 4-Hydroxy-3-polyprenylbenzoate. all-trans-Polyprenyl diphosphate + 4-Hydroxybenzoate <=> 4-Hydroxy-3-polyprenylbenzoate + Diphosphate (R05000, EC 2.5.1.39). Catalysed by 4-hydroxybenzoate polyprenyltransferase: HYPDE_36513.
(3) 4-Hydroxy-3-polyprenylbenzoate => 2-Polyprenylphenol. 2-Polyprenylphenol + CO2 <=> 4-Hydroxy-3-polyprenylbenzoate (R04985, EC 4.1.1.98). Catalysed by 4-hydroxy-3-polyprenylbenzoate decarboxylase: HYPDE_25398; flavin prenyltransferase: HYPDE_25393.
(4) 2-Polyprenylphenol => 2-Polyprenyl-6-hydroxyphenol. Reaction R08768.
(5) 2-Polyprenyl-6-hydroxyphenol => 2-Polyprenyl-6-methoxyphenol. 2-Polyprenyl-6-hydroxyphenol + S-Adenosyl-L-methionine <=> 2-Polyprenyl-6-methoxyphenol + S-Adenosyl-L-homocysteine (R08769, EC 2.1.1.222). Catalysed by 2-polyprenyl-6-hydroxyphenyl methylase / 3-demethylubiquinone-9 3-methyltransferase: HYPDE_41708.
(6) 2-Polyprenyl-6-methoxyphenol => 2-Methoxy-6-all-trans-polyprenyl-1,4-benzoquinol. 2-Polyprenyl-6-methoxyphenol + Oxygen <=> 2-Methoxy-6-all-trans-polyprenyl-1,4-benzoquinol + H2O (R12658, EC 1.14.13.-). Catalysed by 2-octaprenyl-6-methoxyphenol hydroxylase: HYPDE_39898.
(7) 2-Methoxy-6-all-trans-polyprenyl-1,4-benzoquinol => 5-Methoxy-2-methyl-3-(all-trans-polyprenyl)benzene-1,4-diol. S-Adenosyl-L-methionine + 2-Methoxy-6-all-trans-polyprenyl-1,4-benzoquinol <=> S-Adenosyl-L-homocysteine + 5-Methoxy-2-methyl-3-(all-trans-polyprenyl)benzene-1,4-diol (R09737, EC 2.1.1.201). Catalysed by demethylmenaquinone methyltransferase / 2-methoxy-6-polyprenyl-1,4-benzoquinol methylase: ubiE (HYPDE_41823).
(8) 5-Methoxy-2-methyl-3-(all-trans-polyprenyl)benzene-1,4-diol => 3-Demethylubiquinol. Reaction R12067.
(9) 3-Demethylubiquinol => Ubiquinol. S-Adenosyl-L-methionine + 3-Demethylubiquinol <=> S-Adenosyl-L-homocysteine + Ubiquinol (R12657, EC 2.1.1.64). Catalysed by 2-polyprenyl-6-hydroxyphenyl methylase / 3-demethylubiquinone-9 3-methyltransferase: HYPDE_41708.

[Further reactions]
* Demethylmenaquinol => Menaquinol. Demethylmenaquinol + S-Adenosyl-L-methionine <=> Menaquinol + S-Adenosyl-L-homocysteine (R09736, EC 2.1.1.163). Catalysed by demethylmenaquinone methyltransferase / 2-methoxy-6-polyprenyl-1,4-benzoquinol methylase: ubiE.
* Phylloquinone => Phylloquinol. Phylloquinone + NADH + H+ <=> Phylloquinol + NAD+ (R03816, EC 1.6.5.2). Catalysed by NAD(P)H dehydrogenase (quinone): HYPDE_33013, HYPDE_38373.
* Menaquinone => Menaquinol. Menaquinone + H+ + NADH <=> Menaquinol + NAD+ (R02964, EC 1.6.5.2). Catalysed by NAD(P)H dehydrogenase (quinone): HYPDE_33013, HYPDE_38373.
* 2-Polyprenyl-6-methoxyphenol + Oxygen <=> 2-Polyprenyl-6-methoxy-1,4-benzoquinone + H2O (R08773, EC 1.14.13.-). Catalysed by 2-octaprenyl-6-methoxyphenol hydroxylase: HYPDE_39898.
* 2-Polyprenyl-6-methoxy-1,4-benzoquinone + S-Adenosyl-L-methionine <=> 2-Polyprenyl-3-methyl-6-methoxy-1,4-benzoquinone + S-Adenosyl-L-homocysteine (R08774). Catalysed by demethylmenaquinone methyltransferase / 2-methoxy-6-polyprenyl-1,4-benzoquinol methylase: ubiE.

Name of this pathway: Ubiquinone and other terpenoid-quinone biosynthesis - Hyphomicrobium denitrificans 1NES1
KEGG pathway hdt00130
Class: Metabolism > Metabolism of cofactors and vitamins
